Cardiolipin Biosynthesis CL(16:1(9Z)/18:2(9Z,12Z)/18:2(9Z,12Z)/18:2(9Z,12Z)) (SMP0084208, PW085226)

Organism: Caenorhabditis elegans
Category: Metabolite Pathway / Metabolic

Description:
Cardiolipin (CL) is an important component of the inner mitochondrial membrane where it constitutes about 20% of the total lipid composition. It is essential for the optimal function of numerous enzymes that are involved in mitochondrial energy metabolism (Wikipedia). Cardiolipin biosynthesis occurs mainly in the mitochondria, but there also exists an alternative synthesis route for CDP-diacylglycerol that takes place in the endoplasmic reticulum. This second route may supplement this pathway. All membrane-localized enzymes are coloured dark green in the image. First, dihydroxyacetone phosphate (or glycerone phosphate) from glycolysis is used by the cytosolic enzyme glycerol-3-phosphate dehydrogenase [NAD(+)] to synthesize sn-glycerol 3-phosphate. Second, the mitochondrial outer membrane enzyme glycerol-3-phosphate acyltransferase esterifies an acyl-group to the sn-1 position of sn-glycerol 3-phosphate to form 1-acyl-sn-glycerol 3-phosphate (lysophosphatidic acid or LPA). Third, the enzyme 1-acyl-sn-glycerol-3-phosphate acyltransferase converts LPA into phosphatidic acid (PA or 1,2-diacyl-sn-glycerol 3-phosphate) by esterifying an acyl-group to the sn-2 position of the glycerol backbone. PA is then transferred to the inner mitochondrial membrane to continue cardiolipin synthesis. Fourth, magnesium-dependent phosphatidate cytidylyltransferase catalyzes the conversion of PA into CDP-diacylglycerol. Fifth, CDP-diacylglycerol--glycerol-3-phosphate 3-phosphatidyltransferase synthesizes phosphatidylglycerophosphate (PGP). Sixth, phosphatidylglycerophosphatase and protein-tyrosine phosphatase dephosphorylates PGP to form phosphatidylglycerol (PG). Last, cardiolipin synthase catalyzes the synthesis of cardiolipin by transferring a phosphatidyl group from a second CDP-diacylglycerol to PG.

Reactions and transport:
1. NADH + Dihydroxyacetone phosphate + Hydrogen Ion => NAD + Glycerol 3-phosphate; catalysed by Glycerol-3-phosphate dehydrogenase [NAD(+)], cytoplasmic (gpdh-2)
2. Palmitoleyl-CoA + Glycerol 3-phosphate => Coenzyme A + LPA(16:1(9Z)/0:0); catalysed by Probable glycerol-3-phosphate acyltransferase, mitochondrial (acl-6)
3. Linoleoyl-CoA + LPA(16:1(9Z)/0:0) => Coenzyme A + PA(16:1(9Z)/18:2(9Z,12Z)); catalysed by Putative 1-acyl-sn-glycerol-3-phosphate acyltransferase acl-1 (acl-1)
4. Transport: PA(16:1(9Z)/18:2(9Z,12Z)) [Mitochondrial Outer Membrane] => PA(16:1(9Z)/18:2(9Z,12Z)) [Mitochondrial Inner Membrane]
5. PA(16:1(9Z)/18:2(9Z,12Z)) + Cytidine triphosphate => Pyrophosphate + CDP-DG(16:1(9Z)/18:2(9Z,12Z)); catalysed by Phosphatidate cytidylyltransferase (cdgs-1); EC 2.7.7.41
6. CDP-DG(16:1(9Z)/18:2(9Z,12Z)) + Glycerol 3-phosphate => Cytidine monophosphate + PGP(16:1(9Z)/18:2(9Z,12Z)); catalysed by CDP-diacylglycerol--glycerol-3-phosphate 3-phosphatidyltransferase (pgs-1); EC 2.7.8.5
7. Water + PGP(16:1(9Z)/18:2(9Z,12Z)) => PG(16:1(9Z)/18:2(9Z,12Z)) + Phosphate; catalysed by Uncharacterized protein (F13D11.3)
8. CDP-DG(18:2(9Z,12Z)/18:2(9Z,12Z)) + PG(16:1(9Z)/18:2(9Z,12Z)) => Cytidine monophosphate + CL(16:1(9Z)/18:2(9Z,12Z)/18:2(9Z,12Z)/18:2(9Z,12Z)); catalysed by Probable cardiolipin synthase (CMP-forming) (crls-1)

Linked pathways:
Glycolysis via Dihydroxyacetone phosphate

Proteins:
Probable glycerol-3-phosphate dehydrogenase 2 (gpdh-2, P34517); Probable cardiolipin synthase (CMP-forming) (crls-1, O01916); Uncharacterized protein (F13D11.3, Q19388); CDP-diacylglycerol--glycerol-3-phosphate 3-phosphatidyltransferase (pgs-1, Q9BL79); Phosphatidate cytidylyltransferase (cdgs-1, P53439); Putative 1-acyl-sn-glycerol-3-phosphate acyltransferase acl-1 (acl-1, Q93841); Probable glycerol-3-phosphate acyltransferase, mitochondrial (acl-6, Q22949)

Metabolites:
CDP-DG(16:1(9Z)/18:2(9Z,12Z)); CDP-DG(18:2(9Z,12Z)/18:2(9Z,12Z)); CL(16:1(9Z)/18:2(9Z,12Z)/18:2(9Z,12Z)/18:2(9Z,12Z)); Coenzyme A; Cytidine monophosphate; Cytidine triphosphate; Dihydroxyacetone phosphate; Glycerol 3-phosphate; Hydrogen Ion; LPA(16:1(9Z)/0:0); Linoleoyl-CoA; NAD; NADH; PA(16:1(9Z)/18:2(9Z,12Z)); PG(16:1(9Z)/18:2(9Z,12Z)); PGP(16:1(9Z)/18:2(9Z,12Z)); Palmitoleyl-CoA; Phosphate; Pyrophosphate; Water

References:
PMID 22409430, PMID 28978773, PMID 26121959, PMID 7906398, PMID 9851916, PMID 24449268